# Nitrogen cycle - Arabidopsis lyrata (lyrate rockcress)
KEGG pathway aly01310
Organism: Arabidopsis lyrata (lyrate rockcress) (Eukaryotes > Plants > Eudicots > Mustard family)
Derived from the reference map by orthology, which does not show that the pathway is active here.
Only part of this genome's gene assignments is listed here.
Class: Pathway map

[Assimilatory nitrate reduction, nitrate => ammonia (module M00531, complete in this genome)]
Step 1: Nitrate => Nitrite. Nitrite + NAD+ + H2O <=> Nitrate + NADH + H+ (R00794, EC 1.7.1.1, 1.7.1.2). Catalysed by nitrate reductase (NAD(P)H): 9325221, 9329985. Alternatively: Nitrite + NADP+ + H2O <=> Nitrate + NADPH + H+ (R00796, EC 1.7.1.2, 1.7.1.3). Catalysed by nitrate reductase (NAD(P)H): 9325221, 9329985.
Step 2: Nitrite => Ammonia. Ammonia + 2 H2O + 6 Oxidized ferredoxin <=> Nitrite + 6 Reduced ferredoxin + 6 H+ (R00790, EC 1.7.7.1). Catalysed by ferredoxin-nitrite reductase: 9319973.

[Modules complete in this genome]
Assimilatory nitrate reduction, nitrate => ammonia (M00531)
